A KEGG organism pathway
Organism: Eubacterium siraeum 70/3 (Prokaryotes > Bacteria > Clostridia > unclassified Oscillospiraceae)
The steps and any description are KEGG's general ones. This genome's genes are matched to them by orthology.

Reactions
  Hydrogen sulfide => L-Cysteine. O-Acetyl-L-serine + Hydrogen sulfide <=> L-Cysteine + Acetate (R00897, EC 2.5.1.47). Catalysed by cysteine synthase: EUS_26760.

This pathway is Sulfur cycle - Eubacterium siraeum 70/3.
KEGG pathway esu01320
Class: Pathway map

Modules complete in this genome
  Cysteine biosynthesis, serine => cysteine (M00021)
